Pathway: Epithelial cell signaling in Helicobacter pylori infection - Helicobacter pylori v225d
KEGG pathway hpv05120
Organism: Helicobacter pylori v225d (Prokaryotes > Bacteria > Campylobacterota > Helicobacter)
Projected from a reference pathway through KEGG orthologs, so not all of it need apply to this organism.
Only part of this genome's gene assignments is listed here.
Class: Human Diseases > Infectious disease: bacterial

Two major virulence factors of H. pylori are the vacuolating cytotoxin (VacA) and the cag type-IV secretion system (T4SS) and its translocated effector protein, cytotoxin-associated antigen A (CagA). VacA binds to lipid rafts and glycosylphosphatidylinositol-anchored proteins (GPI-APs) of the target cell membrane. After insertion into the plasma membrane, VacA channels are endocytosed and eventually reach late endosomal compartments, increasing their permeability to anions with enhancement of the electrogenic vacuolar ATPase (v-ATPase) proton pump. In the presence of weak bases, osmotically active acidotropic ions will accumulate in the endosomes. This leads to water influx and vesicle swelling, an essential step in vacuole formation. In addition, it is reported that the VacA cleavage product binds to the tyrosine phosphatase receptor zeta (Ptprz) on epithelial cells and the induced signaling leads to the phosphorylation of the G protein-coupled receptor kinase-interactor 1 (Git1) and induces ulcerogenesis in mice. The other virulence factor cag T4SS mediates the translocation of the effector protein CagA, which is subsequently phosphorylated by a Src kinase. Phosphorylated CagA interacts with the protein tyrosine phosphatase SHP-2, thus stimulating its phosphatase activity. Activated SHP-2 is able to induce MAPK signalling through Ras/Raf-dependent and -independent mechanisms. Deregulation of this pathway by CagA may lead to abnormal proliferation and movement of gastric epithelial cells.

Interactions and regulation (reference wiring, genes placed by orthology)
- Key: -> activation, -| inhibition, => induced expression, =| repressed expression, --- binding, -+- dissociation, ..> indirect effect, -/- lost interaction, ... state change.
- HPV225_0076 [ureI] is linked to the complex of ureC + ureB via Urea
- Ammonia is linked to the complex of ureC + ureB (relation type not given)
- HPV225_0908 [vacA] is linked to Cl- (relation type not given)

Genes
- ureC (HPV225_0078): urease, alpha subunit [K01428; EC 3.5.1.5]
- HPV225_0076: urease accessory protein (ureI) [K03191]
- HPV225_0520: P-type DNA transfer ATPase VirB11 [K03196; EC 7.4.2.8]
- HPV225_1443: export type III nucleotide binding protein [K03196; EC 7.4.2.8]
- HPV225_0908: Vacuolating cytotoxin [K11028]
- cagX (HPV225_0523): cag pathogenicity island protein 8 [K12093]
- HPV225_0539: cag pathogenicity island protein 15 [K12100]
- HPV225_0548: type IV secretion/conjugal transfer ATPase, VirB4 family [K12108; EC 7.4.2.8]
- ureB (HPV225_0079): urease, beta subunit [K14048; EC 3.5.1.5]
- HPV225_0932: outer membrane protein HopC [K15843]
- HPV225_0013: outer membrane protein [K15845]
- HPV225_0491: Hypothetical protein [K15846]
